One subsystem of SRR9222296.asm1 (Gibbons-Lab/2021_microbiome_course_data), a genome-scale metabolic model of an organism or community that the file does not name: 26 reactions and 22 genes.
The model file names no subsystems; reactions are grouped by the subsystem or pathway that their identifiers have in BiGG, VMH, KEGG or MetaCyc, so a group may be only a fragment of its pathway.

reaction | equation | compartment | EC | gene rule | PMID
D-alanine-D-alanine dipeptidase | D-Alanyl-D-alanine + H2O => 2 D-Alanine | cytosol | 3.4.13.22 | k79_73_82 or k79_82_36 | -
L-alanyl-gamma-L-glutamate peptidase | L-alanine-L-glutamate + H2O => L-Alanine + L-Glutamate | cytosol | 3.4.13.18 | k79_78_52 or k79_79_46 | -
Murein D,D-endopeptidase (murein5px4p) (periplasm) | H2O + Two disacharide linked murein units, pentapeptide crosslinked tetrapeptide (A2pm->D-ala) (middle of chain) => Two linked disacharide pentapeptide and tetrapeptide murein units (uncrosslinked, middle of chain) | periplasm | - | k79_82_47 or k79_98_38 | -
Murein D,D-endopeptidase (murein4px4px4p) (periplasm) | H2O + Three disacharide linked murein units (tetrapeptide crosslinked tetrapeptide (A2pm->D-ala) & tetrapeptide corsslinked tetrapeptide (A2pm->D-ala)) (middle of chain) => Three disacharide linked murein units (tetrapeptide crosslinked tetrapeptide (A2pm->D-ala), one uncrosslinked tetrapaptide) (middle of chain) | periplasm | - | k79_82_47 or k79_98_38 | -
Murein lytic transglycosylase (murein4px4p4p) (periplasm) | Three disacharide linked murein units (tetrapeptide crosslinked tetrapeptide (A2pm->D-ala), one uncrosslinked tetrapaptide) (middle of chain) => N-Acetyl-D-glucosamine(anhydrous)N-Acetylmuramyl-tetrapeptide + Two disacharide linked murein units, tetrapeptide corsslinked tetrapeptide (A2pm->D-ala) (middle of chain) | periplasm | - | - | -
N-Acetyl-D-glucosamine(anhydrous)N-Acetylmuramyl-tetrapeptide amidase (periplasm) | N-Acetyl-D-glucosamine(anhydrous)N-Acetylmuramyl-tetrapeptide + H2O => L-alanine-D-glutamate-meso-2,6-diaminoheptanedioate-D-alanine + N-Acetyl-D-glucosamine(anhydrous)N-Acetylmuramic acid | periplasm | - | k79_1_4 or k79_2_24 or k79_54_21 | -
Tetrapeptide (LalaDgluMdapDala) transport via ABC system (periplasm) | L-alanine-D-glutamate-meso-2,6-diaminoheptanedioate-D-alanine [periplasm] + ATP [cytosol] + H2O [cytosol] => L-alanine-D-glutamate-meso-2,6-diaminoheptanedioate-D-alanine [cytosol] + ADP [cytosol] + H+ [cytosol] + Phosphate [cytosol] | several | - | k79_118_61 or k79_30_18 or (k79_109_21 and k79_118_61 and k79_30_18) or (k79_118_60 and k79_118_62 and k79_96_18) or (k79_118_60 and k79_118_62 and k79_60_21 and k79_96_18) | -
Tetrapeptide L,D-carboxypeptidase | L-alanine-D-glutamate-meso-2,6-diaminoheptanedioate-D-alanine + H2O => L-alanine-D-glutamate-meso-2,6-diaminoheptanedioate + D-Alanine | cytosol | - | k79_37_63 or k79_93_64 | -
UDP-N-acetylmuramate:L-alanyl-gamma-D-glutamyl-meso-diaminopimelate ligase | L-alanine-D-glutamate-meso-2,6-diaminoheptanedioate + ATP + UDP-N-acetylmuramate => ADP + H+ + Phosphate + UDP-N-acetylmuramoyl-L-alanyl-D-gamma-glutamyl-meso-2,6-diaminopimelate | cytosol | - | k79_22_73 | -
UDP-N-acetylmuramate:L-alanyl-gamma-D-glutamyl-meso-diaminopimelate-D-alanine ligase | L-alanine-D-glutamate-meso-2,6-diaminoheptanedioate-D-alanine + ATP + UDP-N-acetylmuramate => ADP + H+ + Phosphate + UDP-N-acetylmuramoyl-L-alanyl-D-gamma-glutamyl-meso-2,6-diaminopimelate-D-alanine | cytosol | - | k79_22_73 | -
UDP-N-acetylmuramoyl-L-alanyl-D-gamma-glutamyl-meso-2,6-diaminopimelate-D-alanine L,D-carboxypeptidase | H2O + UDP-N-acetylmuramoyl-L-alanyl-D-gamma-glutamyl-meso-2,6-diaminopimelate-D-alanine => D-Alanine + UDP-N-acetylmuramoyl-L-alanyl-D-gamma-glutamyl-meso-2,6-diaminopimelate | cytosol | - | k79_37_63 or k79_93_64 | -
GlcNAc-anhMurNAc tetrapeptide transport in via proton symport (periplasm) | N-Acetyl-D-glucosamine(anhydrous)N-Acetylmuramyl-tetrapeptide [periplasm] + H+ [periplasm] => N-Acetyl-D-glucosamine(anhydrous)N-Acetylmuramyl-tetrapeptide [cytosol] + H+ [cytosol] | several | - | - | -
N-Acetyl-D-glucosamine(anhydrous)N-Acetylmuramyl-tetrapeptide L,D-carboxypeptidase | N-Acetyl-D-glucosamine(anhydrous)N-Acetylmuramyl-tetrapeptide + H2O => D-Alanine + N-Acetyl-D-glucosamine(anhydrous)N-Acetylmuramyl-tripeptide | cytosol | - | k79_37_63 or k79_93_64 | -
N-Acetyl-D-glucosamine(anhydrous)N-Acetylmuramyl-tripeptide amidase | N-Acetyl-D-glucosamine(anhydrous)N-Acetylmuramyl-tripeptide + H2O => L-alanine-D-glutamate-meso-2,6-diaminoheptanedioate + N-Acetyl-D-glucosamine(anhydrous)N-Acetylmuramic acid | cytosol | - | - | -
N-Acetyl-D-glucosamine(anhydrous)N-Acetylmuramyl beta -1,4-N-acetylglucosaminidase | N-Acetyl-D-glucosamine(anhydrous)N-Acetylmuramic acid + H2O => N-Acetyl-D-glucosamine + 1,6-anhydrous-N-Acetylmuramate | cytosol | - | - | -
N-acetylglucosamine kinase | N-Acetyl-D-glucosamine + ATP => N-Acetyl-D-glucosamine 6-phosphate + ADP + H+ | cytosol | 2.7.1.59 | k79_2_32 or k79_96_24 | -
1,6-anhydrous-N-Acetylmuramate kinase | 1,6-anhydrous-N-Acetylmuramate + ATP + H2O => N-acetylmuramate 6-phosphate + ADP + H+ | cytosol | - | - | -
N-Acetyl-D-glucosamine(anhydrous)N-Acetylmuramyl-tetrapeptide beta -1,4-N-acetylglucosaminidase | N-Acetyl-D-glucosamine(anhydrous)N-Acetylmuramyl-tetrapeptide + H2O => N-Acetyl-D-glucosamine + 1,6-anhydrous-N-Acetylmuramyl-tetrapeptide | cytosol | - | - | -
Anhydrous-N-Acetylmuramyl-tetrapeptide L,D-carboxypeptidase | 1,6-anhydrous-N-Acetylmuramyl-tetrapeptide + H2O => D-Alanine + 1,6-anhydrous-N-Acetylmuramyl-tripeptide | cytosol | - | k79_37_63 or k79_93_64 | -
Anhydrous-N-Acetylmuramyl-tripeptide amidase | 1,6-anhydrous-N-Acetylmuramyl-tripeptide + H2O => L-alanine-D-glutamate-meso-2,6-diaminoheptanedioate + 1,6-anhydrous-N-Acetylmuramate | cytosol | - | - | -
Murein D,D-endopeptidase (murein4px4p) (periplasm) | H2O + Two disacharide linked murein units, tetrapeptide corsslinked tetrapeptide (A2pm->D-ala) (middle of chain) => Two linked disacharide tetrapeptide murein units (uncrosslinked, middle of chain) | periplasm | - | k79_82_47 or k79_98_38 | -
Murein lytic transglycosylase (murein4p4p) (periplasm) | Two linked disacharide tetrapeptide murein units (uncrosslinked, middle of chain) => 2 N-Acetyl-D-glucosamine(anhydrous)N-Acetylmuramyl-tetrapeptide | periplasm | - | - | -
Murein L,D-endopeptidase (murein5px3p) (periplasm) | H2O + Two disacharide linked murein units, pentapeptide corsslinked tripeptide (A2pm->A2pm) (middle of chain) => Two linked disacharide pentapeptide and tripeptide murein units (uncrosslinked, middle of chain) | periplasm | - | k79_54_28 or k79_98_38 | -
Murein lytic transglycosylase (murein4p3p) (periplasm) | Two linked disacharide tetrapeptide and tripeptide murein units (uncrosslinked, middle of chain) => N-Acetyl-D-glucosamine(anhydrous)N-Acetylmuramyl-tripeptide + N-Acetyl-D-glucosamine(anhydrous)N-Acetylmuramyl-tetrapeptide | periplasm | - | - | -
N-Acetyl-D-glucosamine(anhydrous)N-Acetylmuramyl-tripeptide amidase (periplasm) | N-Acetyl-D-glucosamine(anhydrous)N-Acetylmuramyl-tripeptide + H2O => L-alanine-D-glutamate-meso-2,6-diaminoheptanedioate + N-Acetyl-D-glucosamine(anhydrous)N-Acetylmuramic acid | periplasm | - | k79_1_4 or k79_2_24 or k79_54_21 | -
Tripeptide (LalaDgluMdap) transport via ABC system (periplasm) | L-alanine-D-glutamate-meso-2,6-diaminoheptanedioate [periplasm] + ATP [cytosol] + H2O [cytosol] => L-alanine-D-glutamate-meso-2,6-diaminoheptanedioate [cytosol] + ADP [cytosol] + H+ [cytosol] + Phosphate [cytosol] | several | - | k79_118_61 or k79_30_18 or (k79_109_21 and k79_118_61 and k79_30_18) or (k79_118_60 and k79_118_62 and k79_60_21 and k79_96_18) | -

Genes: k79_118_61, k79_30_18, k79_109_21, k79_118_60, k79_118_62, k79_60_21, k79_96_18, k79_37_63, k79_93_64, k79_2_32, k79_96_24, k79_1_4, k79_2_24, k79_54_21, k79_73_82, k79_82_36, k79_78_52, k79_79_46, k79_82_47, k79_98_38, k79_54_28, k79_22_73

Subsystem: Murein Recycling